(bulgTherSrc)-(consets)-(minset)-(38.0) (SystemsBioinformatics/cbmpy): Reactions with no subsystem (part 2 of 4)
Organism: an organism or community that the file does not name
783 reactions.

reaction | equation | compartment | EC | gene rule | PMID
HDMAT7_ther: Hexadecanoyl acyl carrier proteinmalonyl CoA C acyltransferase | trans Hexadec 2 enoyl acyl carrier protein + H + Nicotinamide adenine dinucleotide reduced => Hexadecanoyl acyl carrier protein + Nicotinamide adenine dinucleotide | cytosol | - | - | -
MCMAT8_ther: Hexadecanoyl acyl carrier proteinmalonyl acyl carrier protein C acyltransferase | H + Hexadecanoyl acyl carrier protein + Malonyl acyl carrier protein => 3 Oxooctadecanoyl acp + Acyl carrier Protein + CO2 | cytosol | - | - | -
HODR8_ther: 3R 3 Hydroxyoctadecanoyl acyl carrier proteinNADP oxidoreductase | 3 Oxooctadecanoyl acp + H + Nicotinamide adenine dinucleotide phosphate reduced => 3R 3 Hydroxyoctadecanoyl acyl carrier protein + Nicotinamide adenine dinucleotide phosphate | cytosol | - | - | -
HODHL8_ther: 3R 3 Hydroxyoctadecanoyl acyl carrier protein hydro lyase | 3R 3 Hydroxyoctadecanoyl acyl carrier protein => trans Octadec 2 enoyl acyl carrier protein + H2O | cytosol | - | - | -
FABM2_ther: Fatty acid enoyl isomerase FabM reaction 181 | trans Octadec 2 enoyl acyl carrier protein <=> cis Octadec 2 enoyl acyl carrier protein | cytosol | - | - | -
CFAS180_ther: cyclopropane fatty acid synthase n180 | cis Octadec 2 enoyl acyl carrier protein + S Adenosyl L methionine => S Adenosyl L homocysteine + cyclopropanoyl octadecanoyl acyl carrier protein + H | cytosol | - | - | -
AHCYSNS_ther: adenosylhomocysteine nucleosidase | S Adenosyl L homocysteine + H2O => Adenine + S Ribosyl L homocysteine | cytosol | - | - | -
PUNP2_ther: purine nucleoside phosphorylase Deoxyadenosine | Deoxyadenosine + Phosphate <=> 2 Deoxy D ribose 1 phosphate + Adenine | cytosol | - | - | -
PPM2_ther: phosphopentomutase deoxyribose | 2 Deoxy D ribose 1 phosphate <=> 2 Deoxy D ribose 5 phosphate | cytosol | - | - | -
DRPA_ther: deoxyribose phosphate aldolase | 2 Deoxy D ribose 5 phosphate => Acetaldehyde + Glyceraldehyde 3 phosphate | cytosol | - | - | -
PUNP4_ther: purine nucleoside phosphorylase Deoxyguanosine | Deoxyguanosine + Phosphate <=> 2 Deoxy D ribose 1 phosphate + Guanine | cytosol | - | - | -
DURIPP_ther: purine nucleoside phosphatase deoxyuridine | Deoxyuridine + Phosphate <=> 2 Deoxy D ribose 1 phosphate + Uracil | cytosol | - | - | -
PUNP6_ther: purine nucleoside phosphorylase Deoxyinosine | Deoxyinosine + Phosphate <=> 2 Deoxy D ribose 1 phosphate + Hypoxanthine | cytosol | - | - | -
PUNP5_ther: purine nucleoside phosphorylase Inosine | Inosine + Phosphate <=> Hypoxanthine + alpha D Ribose 1 phosphate | cytosol | - | - | -
HXPRT_ther: hypoxanthine phosphoribosyltransferase Hypoxanthine | Hypoxanthine + 5 Phospho alpha D ribose 1 diphosphate => IMP + Diphosphate | cytosol | - | - | -
NTD11_ther: 5 nucleotidase IMP | H2O + IMP => Inosine + Phosphate | cytosol | - | - | -
ADSS_ther: adenylosuccinate synthetase | L Aspartate + GTP + IMP => N6 1 2 Dicarboxyethyl AMP + GDP + 2 H + Phosphate | cytosol | - | - | -
IMPD_ther: IMP dehydrogenase | H2O + IMP + Nicotinamide adenine dinucleotide => H + Nicotinamide adenine dinucleotide reduced + Xanthosine 5 phosphate | cytosol | - | - | -
GMPS2_ther: GMP synthase glutamine hydrolysing | ATP + L Glutamine + H2O + Xanthosine 5 phosphate => AMP + L Glutamate + GMP + 2 H + Diphosphate | cytosol | - | - | -
NTD9_ther: 5 nucleotidase GMP | GMP + H2O => Guanosine + Phosphate | cytosol | - | - | -
PUNP3_ther: purine nucleoside phosphorylase Guanosine | Guanosine + Phosphate <=> Guanine + alpha D Ribose 1 phosphate | cytosol | - | - | -
GUAPRT_ther: guanine phosphoribosyltransferase | Guanine + 5 Phospho alpha D ribose 1 diphosphate => GMP + Diphosphate | cytosol | - | - | -
GK2_ther: guanylate kinase GMPdATP | dATP + GMP <=> dADP + GDP | cytosol | - | - | -
NDPK8_ther: nucleoside diphosphate kinase ATPdADP | ATP + dADP <=> ADP + dATP | cytosol | - | - | -
GMPR_ther: GMP reductase | GMP + 2 H + Nicotinamide adenine dinucleotide phosphate reduced => IMP + Nicotinamide adenine dinucleotide phosphate + Ammonium | cytosol | - | - | -
GK1_ther: guanylate kinase GMPATP | ATP + GMP <=> ADP + GDP | cytosol | - | - | -
PUNP1_ther: purine nucleoside phosphorylase Adenosine | Adenosine + Phosphate <=> Adenine + alpha D Ribose 1 phosphate | cytosol | - | - | -
ADPT_ther: adenine phosphoribosyltransferase | Adenine + 5 Phospho alpha D ribose 1 diphosphate => AMP + Diphosphate | cytosol | - | - | -
PUNP8_ther: purine nucleoside phosphorylase nebularine | H + Nebularine + Phosphate <=> Purine + alpha D Ribose 1 phosphate | cytosol | - | - | -
YUMPS_ther: yUMP synthetase | alpha D Ribose 5 phosphate + Uracil <=> H2O + Pseudouridine 5 phosphate | cytosol | - | - | -
UPPRT_ther: uracil phosphoribosyltransferase | 5 Phospho alpha D ribose 1 diphosphate + Uracil => Diphosphate + UMP | cytosol | - | - | -
RHC_ther: ribosylhomocysteinase | H2O + S Ribosyl L homocysteine => L Homocysteine + D Ribose | cytosol | - | - | -
METACH_ther: O Acetyl L homoserine acetate lyase adding methanethiol | O Acetyl L homoserine + Hydrogen sulfide <=> Acetate + H + L Homocysteine | cytosol | - | - | -
ACKr_ther: acetate kinase | Acetate + ATP <=> Acetyl phosphate + ADP | cytosol | - | - | -
ACTPASE_ther: acylphosphatase | Acetyl phosphate + H2O => Acetate + H + Phosphate | cytosol | - | - | -
AHSERL3_ther: cysteine synthase Selenide | O Acetyl L serine + Selenide <=> Acetate + L Selenocysteine | cytosol | - | - | -
AHSERL4_ther: cysteine synthase Thiosulfate | O Acetyl L serine + Reduced thioredoxin + Thiosulfate <=> Acetate + L Cysteine + H + Sulfite + Oxidized thioredoxin | cytosol | - | - | -
PPNCL_ther: phosphopantothenate cysteine ligase | D 4 Phosphopantothenate + CTP + L Cysteine => N R 4 Phosphopantothenoyl L cysteine + CDP + H + Phosphate | cytosol | - | - | -
PPCDC_ther: phosphopantothenoylcysteine decarboxylase | N R 4 Phosphopantothenoyl L cysteine + H => CO2 + Pantetheine 4 phosphate | cytosol | - | - | -
PTPAT_ther: pantetheine phosphate adenylyltransferase | ATP + H + Pantetheine 4 phosphate <=> Dephospho CoA + Diphosphate | cytosol | - | - | -
DPCOAK_ther: dephospho CoA kinase | ATP + Dephospho CoA => ADP + Coenzyme A + H | cytosol | - | - | -
CYTK1_ther: cytidylate kinase CMP | ATP + CMP <=> ADP + CDP | cytosol | - | - | -
RNDR3_ther: ribonucleoside diphosphate reductase CDP | CDP + Reduced thioredoxin => dCDP + H2O + Oxidized thioredoxin | cytosol | - | - | -
CYTK2_ther: cytidylate kinase dCMP | ATP + dCMP <=> ADP + dCDP | cytosol | - | - | -
NDPK7_ther: nucleoside diphosphate kinase ATPdCDP | ATP + dCDP <=> ADP + dCTP | cytosol | - | - | -
TRDR_ther: thioredoxin reductase NADPH | H + Nicotinamide adenine dinucleotide phosphate reduced + Oxidized thioredoxin => Nicotinamide adenine dinucleotide phosphate + Reduced thioredoxin | cytosol | - | - | -
RNDR4_ther: ribonucleoside diphosphate reductase UDP | Reduced thioredoxin + UDP => dUDP + H2O + Oxidized thioredoxin | cytosol | - | - | -
NDPK6_ther: nucleoside diphosphate kinase ATPdUDP | ATP + dUDP <=> ADP + dUTP | cytosol | - | - | -
DUTPDP_ther: dUTP diphosphatase | dUTP + H2O => dUMP + H + Diphosphate | cytosol | - | - | -
URIDK2_ther: uridylate kinase dUMP | ATP + dUMP => ADP + dUDP | cytosol | - | - | -
NTD1_ther: 5 nucleotidase dUMP | dUMP + H2O => Deoxyuridine + Phosphate | cytosol | - | - | -
DURIK1_ther: deoxyuridine kinase ATPDeoxyuridine | ATP + Deoxyuridine => ADP + dUMP + H | cytosol | - | - | -
RNTR3_ther: ribonucleoside triphosphate reductase CTP | CTP + Reduced thioredoxin => dCTP + H2O + Oxidized thioredoxin | cytosol | - | - | -
RNTR1_ther: ribonucleoside triphosphate reductase ATP | ATP + Reduced thioredoxin => dATP + H2O + Oxidized thioredoxin | cytosol | - | - | -
RNTR4_ther: ribonucleoside triphosphate reductase UTP | Reduced thioredoxin + UTP => dUTP + H2O + Oxidized thioredoxin | cytosol | - | - | -
RNDR2_ther: ribonucleoside diphosphate reductase GDP | GDP + Reduced thioredoxin => dGDP + H2O + Oxidized thioredoxin | cytosol | - | - | -
NDPK5_ther: nucleoside diphosphate kinase ATPdGDP | ATP + dGDP <=> ADP + dGTP | cytosol | - | - | -
RNDR1_ther: ribonucleoside diphosphate reductase ADP | ADP + Reduced thioredoxin => dADP + H2O + Oxidized thioredoxin | cytosol | - | - | -
RNTR2_ther: ribonucleoside triphosphate reductase GTP | GTP + Reduced thioredoxin => dGTP + H2O + Oxidized thioredoxin | cytosol | - | - | -
NDPK3_ther: nucleoside diphosphate kinase ATPCDP | ATP + CDP <=> ADP + CTP | cytosol | - | - | -
RNAS_LLA_ther: RNA synthesis lactis specific | 0.66 ATP + 0.2 CTP + 0.32 GTP + 0.4 H2O + 0.22 UTP => 0.01 RNA biosynthesis lactis + 0.4 ADP + 0.4 H + 0.4 Phosphate + Diphosphate | cytosol | - | - | -
SHSL5_ther: O acetylhomoserine lysase L cysteine | O Acetyl L homoserine + L Cysteine => Acetate + L Cystathionine + H | cytosol | - | - | -
CYSTL_ther: cystathionine b lyase | L Cystathionine + H2O => L Homocysteine + Ammonium + Pyruvate | cytosol | - | - | -
METS_ther: methionine synthase | 5 Methyltetrahydrofolate + L Homocysteine => H + L Methionine + 5 6 7 8 Tetrahydrofolate | cytosol | - | - | -
METAT_ther: methionine adenosyltransferase | ATP + H2O + L Methionine => S Adenosyl L methionine + Phosphate + Diphosphate | cytosol | - | - | -
HCYSMT_ther: homocysteine S methyltransferase | S Adenosyl L methionine + L Homocysteine => S Adenosyl L homocysteine + H + L Methionine | cytosol | - | - | -
MTHPTGHM_ther: 5 methyltetrahydropteroyltriglutamate homocysteine S methyltransferase | 5 Methyltetrahydropteroyltri L glutamate + L Homocysteine => L Methionine + Tetrahydropteroyltri L glutamate | cytosol | - | - | -
ACHBS_ther: 2 aceto 2 hydroxybutanoate synthase | 2 Oxobutanoate + H + Pyruvate => S 2 Aceto 2 hydroxybutanoate + CO2 | cytosol | - | - | -
KARA2_ther: ketol acid reductoisomerase 2 Acetolactate | S 2 Aceto 2 hydroxybutanoate + H + Nicotinamide adenine dinucleotide phosphate reduced <=> R 2 3 Dihydroxy 3 methylpentanoate + Nicotinamide adenine dinucleotide phosphate | cytosol | - | - | -
DHAD3_ther: dihydroxy acid dehydratase 2 3 dihydroxy 3 methylpentanoate | R 2 3 Dihydroxy 3 methylpentanoate => R 2 Oxo 3 methylpentanoate + H2O | cytosol | - | - | -
DHAD2_ther: Dihydroxy acid dehydratase 2 3 dihydroxy 3 methylpentanoate | R 2 3 Dihydroxy 3 methylpentanoate => S 3 Methyl 2 oxopentanoate + H2O | cytosol | - | - | -
PFL_ther: Formate C acetyltransferase | Coenzyme A + Pyruvate <=> Acetyl CoA + Formate | cytosol | - | - | -
HMGCOAS_ther: Hydroxymethylglutaryl CoA synthase | Coenzyme A + H + Hydroxymethylglutaryl CoA <=> Acetoacetyl CoA + Acetyl CoA + H2O | cytosol | - | - | -
G1PACT_ther: glucosamine 1 phosphate N acetyltransferase | Acetyl CoA + D Glucosamine 1 phosphate => N Acetyl D glucosamine 1 phosphate + Coenzyme A + H | cytosol | - | - | -
UAGDP_ther: UDP N acetylglucosamine diphosphorylase | N Acetyl D glucosamine 1 phosphate + H + UTP => Diphosphate + UDP N acetyl D glucosamine | cytosol | - | - | -
UAGPT1_ther: UDP N acetylglucosamine N acetylmuramyl pentapeptide pyrophosphoryl undecaprenol N acetylglucosamine transferase | Undecaprenyl diphospho N acetylmuramoyl L alanyl D glutamyl L lysyl D alanyl D alanine + UDP N acetyl D glucosamine => H + Undecaprenyl diphospho N acetylmuramoyl N acetylglucosamine L alanyl D glutamyl L lysyl D alanyl D alanine + UDP | cytosol | - | - | -
PGGT2_ther: peptidoglycan glycosyltransferase | Undecaprenyl diphospho N acetylmuramoyl N acetylglucosamine L alanyl D glutamyl L lysyl D alanyl D alanine => peptidoglycan + Undecaprenyl diphosphate | cytosol | - | - | -
UDCPDP_ther: undecaprenyl diphosphatase | H2O + Undecaprenyl diphosphate => H + Phosphate + Undecaprenyl phosphate | cytosol | - | - | -
PAPPT1_ther: phospho N acetylmuramoyl pentapeptide transferase alpha glutamate | UDP N acetylmuramoyl L alanyl D glutamyl L lysyl D alanyl D alanine + Undecaprenyl phosphate => Undecaprenyl diphospho N acetylmuramoyl L alanyl D glutamyl L lysyl D alanyl D alanine + UMP | cytosol | - | - | -
ACGAMT_ther: UDP N acetylglucosamineundecaprenylphosphate N acetylglucosamine 1 phosphate transferase | UDP N acetyl D glucosamine + Undecaprenyl phosphate => UMP + Undecaprenyl diphospho N acetyl glucosamine | cytosol | - | - | -
UAGCVT_ther: UDP N acetylglucosamine 1 carboxyvinyltransferase | Phosphoenolpyruvate + UDP N acetyl D glucosamine => Phosphate + UDP N acetyl 3 O 1 carboxyvinyl D glucosamine | cytosol | - | - | -
UAPGR_ther: UDP N acetylenolpyruvoylglucosamine reductase | H + Nicotinamide adenine dinucleotide phosphate reduced + UDP N acetyl 3 O 1 carboxyvinyl D glucosamine => Nicotinamide adenine dinucleotide phosphate + UDP N acetylmuramate | cytosol | - | - | -
UAMAS_ther: UDP N acetylmuramoyl L alanine synthetase | L Alanine + ATP + UDP N acetylmuramate => ADP + H + Phosphate + UDP N acetylmuramoyl L alanine | cytosol | - | - | -
UAMAGS_ther: UDP N acetylmuramoyl L alanyl D glutamate synthetase | ATP + D Glutamate + UDP N acetylmuramoyl L alanine => ADP + H + Phosphate + UDP N acetylmuramoyl L alanyl D glutamate | cytosol | - | - | -
UAAGDS_ther: UDP N acetylmuramoyl L alanyl D glutamyl meso 2 6 diaminopimelate synthetase | meso 2 6 Diaminoheptanedioate + ATP + UDP N acetylmuramoyl L alanyl D glutamate => ADP + H + Phosphate + UDP N acetylmuramoyl L alanyl D gamma glutamyl meso 2 6 diaminopimelate | cytosol | - | - | -
UAAGLS1_ther: UDP N acetylmuramoyl L alanyl D glutamate lysine synthetase alpha glutamate | ATP + L Lysine + UDP N acetylmuramoyl L alanyl D glutamate => ADP + 2 H + Phosphate + UDP N acetylmuramoyl L alanyl D glutamyl L lysine | cytosol | - | - | -
UGLDDS1_ther: UDP N acetylmuramoyl L alanyl D glutamyl L lysyl D alanyl D alanine synthetase alpha glutamate | D Alanyl D alanine + ATP + UDP N acetylmuramoyl L alanyl D glutamyl L lysine => ADP + Phosphate + UDP N acetylmuramoyl L alanyl D glutamyl L lysyl D alanyl D alanine | cytosol | - | - | -
PTAr_ther: phosphotransacetylase | Acetyl CoA + Phosphate <=> Acetyl phosphate + Coenzyme A | cytosol | - | - | -
SERAT_ther: serine O acetyltransferase | Acetyl CoA + L Serine <=> O Acetyl L serine + Coenzyme A | cytosol | - | - | -
SLCYSS_ther: O acetyl L serine sulfhydrylase | O Acetyl L serine + Thiosulfate => Acetate + S Sulfo L cysteine | cytosol | - | - | -
CYSS_ther: cysteine synthase | O Acetyl L serine + Hydrogen sulfide => Acetate + L Cysteine + H | cytosol | - | - | -
MOADCST_ther: MoaDcysteine sulfur transferase | MPT synthase small subunit MoaD + ATP + L Cysteine + H2O => MPT synthase sulfurylated small subunit MoaD SH + AMP + Diphosphate + L Serine | cytosol | - | - | -
SERD_L_ther: L serine deaminase | L Serine => Ammonium + Pyruvate | cytosol | - | - | -
PYROX_ther: pyruvate oxidase | H + O2 + Phosphate + Pyruvate => Acetyl phosphate + CO2 + Hydrogen peroxide | cytosol | - | - | -
ACACT1_ther: acetyl CoA C acetyltransferase | 2 Acetyl CoA => Acetoacetyl CoA + Coenzyme A | cytosol | - | - | -
HSAT_ther: Acetyl CoAL homoserine O acetyltransferase | Acetyl CoA + L Homoserine <=> O Acetyl L homoserine + Coenzyme A | cytosol | - | - | -
CS_ther: citrate synthase | Acetyl CoA + H2O + Oxaloacetate => Citrate + Coenzyme A + H | cytosol | - | - | -
ACONT_ther: aconitase | Citrate <=> Isocitrate | cytosol | - | - | -
ICDHy_ther: isocitrate dehydrogenase NADP | Isocitrate + Nicotinamide adenine dinucleotide phosphate <=> 2 Oxoglutarate + CO2 + Nicotinamide adenine dinucleotide phosphate reduced | cytosol | - | - | - Closed in the default model.
kaasIII_ther: beta ketoacyl ACP synthase III | Acetyl CoA + H + Malonyl acyl carrier protein => Acetoacetyl acyl carrier protein + CO2 + Coenzyme A | cytosol | - | - | -
HBUR1_ther: 3R 3 Hydroxybutanoyl acyl carrier proteinNADP oxidoreductase | Acetoacetyl acyl carrier protein + H + Nicotinamide adenine dinucleotide phosphate reduced => 3R 3 Hydroxybutanoyl acyl carrier protein + Nicotinamide adenine dinucleotide phosphate | cytosol | - | - | -
HBUHL1_ther: 3R 3 Hydroxybutanoyl acyl carrier protein hydro lyase | 3R 3 Hydroxybutanoyl acyl carrier protein => But 2 enoyl acyl carrier protein + H2O | cytosol | - | - | -
BTMAT1_ther: Butyryl acyl carrier proteinmalonyl CoA C acyltransferase | But 2 enoyl acyl carrier protein + H + Nicotinamide adenine dinucleotide reduced => Butyryl acyl carrier protein + Nicotinamide adenine dinucleotide | cytosol | - | - | -
CYSTGL_ther: cystathionine g lyase | L Cystathionine + H2O => 2 Oxobutanoate + L Cysteine + Ammonium | cytosol | - | - | -
RBK_ther: ribokinase | ATP + D Ribose => ADP + H + alpha D Ribose 5 phosphate | cytosol | - | - | -
PRPPS_ther: phosphoribosylpyrophosphate synthetase | ATP + alpha D Ribose 5 phosphate <=> AMP + H + 5 Phospho alpha D ribose 1 diphosphate | cytosol | - | - | -
NMNS_ther: NMN synthetase | H + Nicotinamide + 5 Phospho alpha D ribose 1 diphosphate => NMN + Diphosphate | cytosol | - | - | -
NAMNPP_ther: nicotinic acid mononucleotide pyrophosphorylase | ATP + H2O + Nicotinate + 5 Phospho alpha D ribose 1 diphosphate => ADP + Nicotinate D ribonucleotide + Phosphate + Diphosphate | cytosol | - | - | -
NNAT_ther: nicotinate nucleotide adenylyltransferase | ATP + H + Nicotinate D ribonucleotide => Deamino NAD + Diphosphate | cytosol | - | - | -
NADS1_ther: NAD synthase nh4 | ATP + Deamino NAD + Ammonium => AMP + H + Nicotinamide adenine dinucleotide + Diphosphate | cytosol | - | - | -
NAPRT_ther: NAPRTase | H + Nicotinate + 5 Phospho alpha D ribose 1 diphosphate => Nicotinate D ribonucleotide + Diphosphate | cytosol | - | - | -
RPI_ther: ribose 5 phosphate isomerase | alpha D Ribose 5 phosphate <=> D Ribulose 5 phosphate | cytosol | - | - | -
RPE_ther: ribulose 5 phosphate 3 epimerase | D Ribulose 5 phosphate <=> D Xylulose 5 phosphate | cytosol | - | - | -
OCDMAT8_ther: Octadecanoyl acyl carrier proteinmalonyl CoA C acyltransferase | trans Octadec 2 enoyl acyl carrier protein + H + Nicotinamide adenine dinucleotide reduced => Nicotinamide adenine dinucleotide + Octadecanoyl acyl carrier protein | cytosol | - | - | -
FABM1_ther: Fatty acid enoyl isomerase FabM reaction | trans Hexadec 2 enoyl acyl carrier protein <=> cis Hexadec 2 enoyl acyl carrier protein | cytosol | - | - | -
FABM_ther: Fatty acid enoyl isomerase FabM reaction | trans Tetradec 2 enoyl acyl carrier protein <=> cis Tetradec 2 enoyl acyl carrier protein | cytosol | - | - | -
CBPS_ther: carbamoyl phosphate synthase glutamine hydrolysing | 2 ATP + L Glutamine + H2O + Bicarbonate => 2 ADP + Carbamoyl phosphate + L Glutamate + 2 H + Phosphate | cytosol | - | - | -
ASPCT_ther: aspartate carbamoyltransferase | L Aspartate + Carbamoyl phosphate => N Carbamoyl L aspartate + H + Phosphate | cytosol | - | - | -
DHORTS_ther: dihydroorotase | S Dihydroorotate + H2O <=> N Carbamoyl L aspartate + H | cytosol | - | - | -
GF6PTA_ther: glutamine fructose 6 phosphate transaminase | D Fructose 6 phosphate + L Glutamine => D Glucosamine 6 phosphate + L Glutamate | cytosol | - | - | -
G6PDA_ther: glucosamine 6 phosphate deaminase | D Glucosamine 6 phosphate + H2O => D Fructose 6 phosphate + Ammonium | cytosol | - | - | -
MAN6PI_ther: mannose 6 phosphate isomerase | D Mannose 6 phosphate <=> D Fructose 6 phosphate | cytosol | - | - | -
PGAMT_ther: phosphoglucosamine mutase | D Glucosamine 1 phosphate <=> D Glucosamine 6 phosphate | cytosol | - | - | -
CTPS2_ther: CTP synthase glutamine | ATP + L Glutamine + H2O + UTP => ADP + CTP + L Glutamate + 2 H + Phosphate | cytosol | - | - | -
PSP_L_ther: phosphoserine phosphatase L serine | H2O + O Phospho L serine => Phosphate + L Serine | cytosol | - | - | -
CHORM_ther: chorismate mutase | Chorismate => Prephenate | cytosol | - | - | -
PPND_ther: prephenate dehydrogenase | Nicotinamide adenine dinucleotide + Prephenate => 3 4 Hydroxyphenyl pyruvate + CO2 + Nicotinamide adenine dinucleotide reduced | cytosol | - | - | -
PPNDH_ther: prephenate dehydratase | H + Prephenate => CO2 + H2O + Phenylpyruvate | cytosol | - | - | -
DHAPT_ther: Dihydroxyacetone phosphotransferase | Dihydroxyacetone + Phosphoenolpyruvate => Dihydroxyacetone phosphate + Pyruvate | cytosol | - | - | -
PYK_ther: pyruvate kinase | ADP + H + Phosphoenolpyruvate => ATP + Pyruvate | cytosol | - | - | -
PPC_ther: phosphoenolpyruvate carboxylase | CO2 + H2O + Phosphoenolpyruvate => H + Oxaloacetate + Phosphate | cytosol | - | - | -
DAHPS_ther: 3 deoxy D arabino heptulosonate 7 phosphate synthetase | D Erythrose 4 phosphate + H2O + Phosphoenolpyruvate => 2 Dehydro 3 deoxy D arabino heptonate 7 phosphate + Phosphate | cytosol | - | - | -
DHQS_ther: 3 dehydroquinate synthase | 2 Dehydro 3 deoxy D arabino heptonate 7 phosphate => 3 Dehydroquinate + Phosphate | cytosol | - | - | -
DHQD_ther: 3 dehydroquinate dehydratase | 3 Dehydroquinate <=> 3 Dehydroshikimate + H2O | cytosol | - | - | -
SHK3D_ther: shikimate dehdrogenase | 3 Dehydroshikimate + H + Nicotinamide adenine dinucleotide phosphate reduced <=> Nicotinamide adenine dinucleotide phosphate + Shikimate | cytosol | - | - | -
SHKK_ther: shikimate kinase | ATP + Shikimate => ADP + H + Shikimate 5 phosphate | cytosol | - | - | -
PGCD_ther: phosphoglycerate dehydrogenase | 3 Phospho D glycerate + Nicotinamide adenine dinucleotide => 3 Phosphohydroxypyruvate + H + Nicotinamide adenine dinucleotide reduced | cytosol | - | - | -
SSALx_bulg: succinate semialdehyde dehydrogenase NAD | H2O + Nicotinamide adenine dinucleotide + Succinic semialdehyde => 2 H + Nicotinamide adenine dinucleotide reduced + Succinate | cytosol | - | - | -
FRDx_bulg: fumarate reductase NADH | Fumarate + H + Nicotinamide adenine dinucleotide reduced <=> Nicotinamide adenine dinucleotide + Succinate | cytosol | - | - | -
SUCD3BC_bulg: succinate dehydrogenase menaquinone 7 | Menaquinone 7 + Succinate <=> Fumarate + Menaquinol 7 | cytosol | - | - | -
FUM_bulg: fumarase | Fumarate + H2O <=> L Malate | cytosol | - | - | -
PGGH_ther: 6 phospho beta glucosidase | 6 Phospho beta D glucosyl 1 4 D glucose + H2O => D Glucose 6 phosphate + D Glucose | cytosol | - | - | -
PGMT_ther: phosphoglucomutase | D Glucose 1 phosphate <=> D Glucose 6 phosphate | cytosol | - | - | -
G6PI_ther: Glucose 6 phosphate isomerase | D Glucose 6 phosphate <=> beta D glucose 6 phosphate | cytosol | - | - | -
PGMT_B_ther: b phosphoglucomutase | beta D glucose 6 phosphate <=> beta D Glucose 1 phosphate | cytosol | - | - | -
HEX1_ther: hexokinase D glucoseATP | ATP + D Glucose => ADP + D Glucose 6 phosphate + H | cytosol | - | - | -
PGGH_bulg: 6 phospho beta glucosidase | 6 Phospho beta D glucosyl 1 4 D glucose + H2O => D Glucose 6 phosphate + D Glucose | cytosol | - | - | -
PGMT_bulg: phosphoglucomutase | D Glucose 1 phosphate <=> D Glucose 6 phosphate | cytosol | - | - | -
PGI_bulg: glucose 6 phosphate isomerase | D Glucose 6 phosphate <=> D Fructose 6 phosphate | cytosol | - | - | -
GF6PTA_bulg: glutamine fructose 6 phosphate transaminase | D Fructose 6 phosphate + L Glutamine => D Glucosamine 6 phosphate + L Glutamate | cytosol | - | - | -
G6PDA_bulg: glucosamine 6 phosphate deaminase | D Glucosamine 6 phosphate + H2O => D Fructose 6 phosphate + Ammonium | cytosol | - | - | -
PFK_bulg: phosphofructokinase | ATP + D Fructose 6 phosphate => ADP + D Fructose 1 6 bisphosphate + H | cytosol | - | - | -
FBA_bulg: fructose bisphosphate aldolase | D Fructose 1 6 bisphosphate <=> Dihydroxyacetone phosphate + Glyceraldehyde 3 phosphate | cytosol | - | - | -
G3PD1_bulg: glycerol 3 phosphate dehydrogenase NAD | sn Glycerol 3 phosphate + Nicotinamide adenine dinucleotide <=> Dihydroxyacetone phosphate + H + Nicotinamide adenine dinucleotide reduced | cytosol | - | - | -
TPI_bulg: triose phosphate isomerase | Dihydroxyacetone phosphate <=> Glyceraldehyde 3 phosphate | cytosol | - | - | -
PKL_bulg: phosphoketolase | Phosphate + D Xylulose 5 phosphate <=> Acetyl phosphate + Glyceraldehyde 3 phosphate + H2O | cytosol | - | - | -
PTAr_bulg: phosphotransacetylase | Acetyl CoA + Phosphate <=> Acetyl phosphate + Coenzyme A | cytosol | - | - | -
ACKr_bulg: acetate kinase | Acetate + ATP <=> Acetyl phosphate + ADP | cytosol | - | - | -
GAPD_bulg: glyceraldehyde 3 phosphate dehydrogenase NAD | Glyceraldehyde 3 phosphate + Nicotinamide adenine dinucleotide + Phosphate <=> 3 Phospho D glyceroyl phosphate + H + Nicotinamide adenine dinucleotide reduced | cytosol | - | - | -
PGK_bulg: phosphoglycerate kinase | 3 Phospho D glyceroyl phosphate + ADP <=> 3 Phospho D glycerate + ATP | cytosol | - | - | -
PGCD_bulg: phosphoglycerate dehydrogenase | 3 Phospho D glycerate + Nicotinamide adenine dinucleotide => 3 Phosphohydroxypyruvate + H + Nicotinamide adenine dinucleotide reduced | cytosol | - | - | -
PGM_bulg: phosphoglycerate mutase | 3 Phospho D glycerate <=> D Glycerate 2 phosphate | cytosol | - | - | -
ENO_bulg: enolase | D Glycerate 2 phosphate <=> H2O + Phosphoenolpyruvate | cytosol | - | - | -
DHAPT_bulg: Dihydroxyacetone phosphotransferase | Dihydroxyacetone + Phosphoenolpyruvate => Dihydroxyacetone phosphate + Pyruvate | cytosol | - | - | -
ALATA_Lr_bulg: alanine transaminase | L Alanine + Pyridoxal <=> H + Pyridoxamine + Pyruvate | cytosol | - | - | -
PYDAMK_bulg: pyridoxal kinase Pyridoxamine | ATP + Pyridoxamine => ADP + H + Pyridoxamine 5 phosphate | cytosol | - | - | -
LDH_D_bulg: D lactate dehydrogenase | D Lactate + Nicotinamide adenine dinucleotide <=> H + Nicotinamide adenine dinucleotide reduced + Pyruvate | cytosol | - | - | -
LDH_L_bulg: L lactate dehydrogenase | L Lactate + Nicotinamide adenine dinucleotide <=> H + Nicotinamide adenine dinucleotide reduced + Pyruvate | cytosol | - | - | -
PYROX_bulg: pyruvate oxidase | H + O2 + Phosphate + Pyruvate => Acetyl phosphate + CO2 + Hydrogen peroxide | cytosol | - | - | -
PYK_bulg: pyruvate kinase | ADP + H + Phosphoenolpyruvate => ATP + Pyruvate | cytosol | - | - | -
UAGCVT_bulg: UDP N acetylglucosamine 1 carboxyvinyltransferase | Phosphoenolpyruvate + UDP N acetyl D glucosamine => Phosphate + UDP N acetyl 3 O 1 carboxyvinyl D glucosamine | cytosol | - | - | -
UAPGR_bulg: UDP N acetylenolpyruvoylglucosamine reductase | H + Nicotinamide adenine dinucleotide phosphate reduced + UDP N acetyl 3 O 1 carboxyvinyl D glucosamine => Nicotinamide adenine dinucleotide phosphate + UDP N acetylmuramate | cytosol | - | - | -
UAMAS_bulg: UDP N acetylmuramoyl L alanine synthetase | L Alanine + ATP + UDP N acetylmuramate => ADP + H + Phosphate + UDP N acetylmuramoyl L alanine | cytosol | - | - | -
UAMAGS_bulg: UDP N acetylmuramoyl L alanyl D glutamate synthetase | ATP + D Glutamate + UDP N acetylmuramoyl L alanine => ADP + H + Phosphate + UDP N acetylmuramoyl L alanyl D glutamate | cytosol | - | - | -
UAAGLS1_bulg: UDP N acetylmuramoyl L alanyl D glutamate lysine synthetase alpha glutamate | ATP + L Lysine + UDP N acetylmuramoyl L alanyl D glutamate => ADP + 2 H + Phosphate + UDP N acetylmuramoyl L alanyl D glutamyl L lysine | cytosol | - | - | -
UAAGDS_bulg: UDP N acetylmuramoyl L alanyl D glutamyl meso 2 6 diaminopimelate synthetase | meso 2 6 Diaminoheptanedioate + ATP + UDP N acetylmuramoyl L alanyl D glutamate => ADP + H + Phosphate + UDP N acetylmuramoyl L alanyl D gamma glutamyl meso 2 6 diaminopimelate | cytosol | - | - | -
UGMDDS2_bulg: UDP N acetylmuramoyl L alanyl D glutamyl meso 2 6 diaminopimeloyl D alanyl D lactate synthetase | D Alanyl D lactate + ATP + UDP N acetylmuramoyl L alanyl D gamma glutamyl meso 2 6 diaminopimelate => ADP + H + Phosphate + UDP N acetylmuramoyl L alanyl D glutamyl meso 2 6 diaminopimeloyl D alanyl D lactate | cytosol | - | - | -
PAPPT5_bulg: phospho N acetylmuramoyl pentapeptide transferase meso 2 6 diaminopimelate | Undecaprenyl phosphate + UDP N acetylmuramoyl L alanyl D glutamyl meso 2 6 diaminopimeloyl D alanyl D lactate => Undecaprenyl diphospho N acetylmuramoyl L alanyl D glutamyl meso 2 6 diaminopimeloyl D alanyl D lactate + UMP | cytosol | - | - | -
UAGPT5_bulg: UDP N acetylglucosamine N acetylmuramyl pentapeptide pyrophosphoryl undecaprenol N acetylglucosamine transferase | UDP N acetyl D glucosamine + Undecaprenyl diphospho N acetylmuramoyl L alanyl D glutamyl meso 2 6 diaminopimeloyl D alanyl D lactate => H + Undecaprenyl diphospho N acetylmuramoyl N acetylglucosamine L alanyl D glutamyl meso 2 6 diaminopimeloyl D alanyl D lactate + UDP | cytosol | - | - | -
PGGT4_bulg: peptidoglycan glycosyltransferase | Undecaprenyl diphospho N acetylmuramoyl N acetylglucosamine L alanyl D glutamyl meso 2 6 diaminopimeloyl D alanyl D lactate => peptidoglycan with D lac as C terminal residue to form pentadepsipeptide + Undecaprenyl diphosphate | cytosol | - | - | -
biomass_LBUL10_bulg: biomass equation LBUL specific | 0.1294 capsular polysaccharide linkage unit LPL specific + 0.000617 DNA LPL specific + 0.01378 glycerol teichoic acid with glucose substitutions n25 + 0.1462 peptidoglycan with D lac as C terminal residue to form pentadepsipeptide + 0.00243 L plantarum specific protein composition for biomass version 60 + 0.002784 RNA LPL specific + 27.2 ATP + 1e-05 Biotin + 1.8e-05 Cardiolipin LPL specific + 0.0002 Coenzyme A + 27.2 H2O + 0.000164 1 lysyl phosphatidyl glycerol LPL specific + 0.002 Nicotinamide adenine dinucleotide + 0.000625 Phospatidylglycerol LPL specific + 1e-06 Pyridoxal 5 phosphate + 1e-05 5 6 7 8 Tetrahydrofolate + 1e-05 Thiamine diphosphate + 0.0002 Undecaprenyl diphosphate => 27.2 ADP + 27.2 H + 27.2 Phosphate | cytosol | - | - | -
UDCPDP_bulg: undecaprenyl diphosphatase | H2O + Undecaprenyl diphosphate => H + Phosphate + Undecaprenyl phosphate | cytosol | - | - | -
ACGAMT_bulg: UDP N acetylglucosamineundecaprenylphosphate N acetylglucosamine 1 phosphate transferase | UDP N acetyl D glucosamine + Undecaprenyl phosphate => UMP + Undecaprenyl diphospho N acetyl glucosamine | cytosol | - | - | -
URIDK1_bulg: uridylate kinase UMP | ATP + UMP => ADP + UDP | cytosol | - | - | -
CPSS_LPL_bulg: CPS synthase complex LPL specific | dTDP 6 deoxy L mannose + 5 H2O + 2 UDPglucose + 2 UDPgalactose <=> capsular polysaccharide linkage unit LPL specific + dTDP + 6 H + 3 UDP + UMP | cytosol | - | - | -
DTMPK_bulg: dTMP kinase | ATP + dTMP <=> ADP + dTDP | cytosol | - | - | -
NDPK4_bulg: nucleoside diphosphate kinase ATPdTDP | ATP + dTDP <=> ADP + dTTP | cytosol | - | - | -
G1PTMT_bulg: glucose 1 phosphate thymidylyltransferase | dTTP + D Glucose 1 phosphate + H => dTDPglucose + Diphosphate | cytosol | - | - | -
TDPGDH_bulg: dTDPglucose 4 6 dehydratase | dTDPglucose => dTDP 4 dehydro 6 deoxy D glucose + H2O | cytosol | - | - | -
TDPDRE_bulg: dTDP 4 dehydrorhamnose 3 5 epimerase | dTDP 4 dehydro 6 deoxy D glucose <=> dTDP 4 dehydro 6 deoxy L mannose | cytosol | - | - | -
TDPDRR_bulg: dTDP 4 dehydrorhamnose reductase | dTDP 6 deoxy L mannose + Nicotinamide adenine dinucleotide phosphate <=> dTDP 4 dehydro 6 deoxy L mannose + H + Nicotinamide adenine dinucleotide phosphate reduced | cytosol | - | - | -
DNAS_LPL_bulg: DNA synthesis LPL specific | 1.37 ATP + 0.28 dATP + 0.22 dCTP + 0.22 dGTP + 0.28 dTTP + 1.37 H2O => 0.01 DNA LPL specific + 1.37 ADP + 1.37 H + 1.37 Phosphate + Diphosphate | cytosol | - | - | -
UNAGAMAMT_bulg: N acetylglucosaminyldiphospho undecaprenol N acetyl beta D mannosaminyltransferase | UDP N acetyl D mannosamine + Undecaprenyl diphospho N acetyl glucosamine => H + UDP + Undecaprenyl diphospho N acetylglucosamine N acetylmannosamine | cytosol | - | - | -
CGPT_bulg: CDP glycerol glycerophosphotransferase | CDPglycerol + Undecaprenyl diphospho N acetylglucosamine N acetylmannosamine => CMP + H + Undecaprenyl diphospho N acetylglucosamine N acetylmannosamine glycerolphosphate | cytosol | - | - | -
GTAglcS_bulg: glycerol teichoic acid synthase with glucose substitutions n25 | 25 CDPglycerol + 25 UDPglucose + Undecaprenyl diphospho N acetylglucosamine N acetylmannosamine glycerolphosphate => 25 CMP + 50 H + 25 UDP + undecraprenyl glycerol teichoic acid with glucose substitutions n25 | cytosol | - | - | -
GTAPGL_bulg: glycerol teichoic acid peptidoglycan ligase | undecraprenyl glycerol teichoic acid with glucose substitutions n25 => glycerol teichoic acid with glucose substitutions n25 + Undecaprenyl phosphate | cytosol | - | - | -
PPC_bulg: phosphoenolpyruvate carboxylase | CO2 + H2O + Phosphoenolpyruvate => H + Oxaloacetate + Phosphate | cytosol | - | - | -
MAN6PI_bulg: mannose 6 phosphate isomerase | D Mannose 6 phosphate <=> D Fructose 6 phosphate | cytosol | - | - | -